Cardiolipin Biosynthesis CL(i-13:0/i-20:0/i-22:0/i-20:0) (SMP0059815, PW060759)

Organism: Homo sapiens
Category: Disease

Summary:
Cardiolipin (CL) is an important component of the inner mitochondrial membrane where it constitutes about 20% of the total lipid composition. It is essential for the optimal function of numerous enzymes that are involved in mitochondrial energy metabolism. (Wikipedia) Cardiolipin biosynthesis occurs mainly in the mitochondria, but there also exists an alternative synthesis route for CDP-diacylglycerol that takes place in the endoplasmic reticulum. This second route may supplement this pathway. All membrane-localized enzymes are coloured dark green in the image. First, dihydroxyacetone phosphate (or glycerone phosphate) from glycolysis is used by the cytosolic enzyme glycerol-3-phosphate dehydrogenase [NAD(+)] to synthesize sn-glycerol 3-phosphate. Second, the mitochondrial outer membrane enzyme glycerol-3-phosphate acyltransferase esterifies an acyl-group to the sn-1 position of sn-glycerol 3-phosphate to form 1-acyl-sn-glycerol 3-phosphate (lysophosphatidic acid or LPA). Third, the enzyme 1-acyl-sn-glycerol-3-phosphate acyltransferase converts LPA into phosphatidic acid (PA or 1,2-diacyl-sn-glycerol 3-phosphate) by esterifying an acyl-group to the sn-2 position of the glycerol backbone. PA is then transferred to the inner mitochondrial membrane to continue cardiolipin synthesis. Fourth, magnesium-dependent phosphatidate cytidylyltransferase catalyzes the conversion of PA into CDP-diacylglycerol. Fifth, CDP-diacylglycerol--glycerol-3-phosphate 3-phosphatidyltransferase synthesizes phosphatidylglycerophosphate (PGP). Sixth, phosphatidylglycerophosphatase and protein-tyrosine phosphatase dephosphorylates PGP to form phosphatidylglycerol (PG). Last, cardiolipin synthase catalyzes the synthesis of cardiolipin by transferring a phosphatidyl group from a second CDP-diacylglycerol to PG. It requires a divalent metal cation cofactor. Newly synthesized cardiolipins undergo remodeling, a process carried out by the enzyme tafazzin. A mutated tafazzin gene disrupts this post-synthetic remodeling and causes Barth syndrome (BTHS), an X-linked human disease (PMID: 16973164). BTHS patients seem to lack acyl specificity and consequently, many potential cardiolipin species can exist (PMID: 16226238).

Reactions and transport:
1. NADH + Dihydroxyacetone phosphate + Hydrogen Ion => NAD + Glycerol 3-phosphate; catalysed by Glycerol-3-phosphate dehydrogenase [NAD(+)], cytoplasmic (GPD1)
2. Isotridecanoyl-CoA + Glycerol 3-phosphate => Coenzyme A + LPA(i-13:0/0:0); catalysed by Glycerol-3-phosphate acyltransferase 1, mitochondrial (GPAM)
3. LPA(i-13:0/0:0) + Isoeicosanoyl-CoA => Coenzyme A + PA(i-13:0/i-20:0); catalysed by 1-acyl-sn-glycerol-3-phosphate acyltransferase epsilon (AGPAT5)
4. Cytidine triphosphate + PA(i-13:0/i-20:0) => CDP-DG(i-13:0/i-20:0) + Pyrophosphate; catalysed by Phosphatidate cytidylyltransferase 2 (CDS2); EC 2.7.7.41
5. CDP-DG(i-13:0/i-20:0) + Glycerol 3-phosphate => Cytidine monophosphate + PGP(i-13:0/i-20:0); catalysed by CDP-diacylglycerol--glycerol-3-phosphate 3-phosphatidyltransferase, mitochondrial (PGS1); EC 2.7.8.5
6. Water + PGP(i-13:0/i-20:0) => PG(i-13:0/i-20:0) + Phosphate; catalysed by Phosphatidylglycerophosphatase and protein-tyrosine phosphatase 1 (PTPMT1)
7. PG(i-13:0/i-20:0) + CDP-DG(i-22:0/i-20:0) => Cytidine monophosphate + CL(i-13:0/i-20:0/i-22:0/i-20:0); catalysed by Cardiolipin synthase (CRLS1)

Linked pathways:
Glycolysis via Dihydroxyacetone phosphate

Proteins:
Phosphatidate cytidylyltransferase 2 (CDS2, O95674); Cardiolipin synthase (CRLS1, Q9UJA2); CDP-diacylglycerol--glycerol-3-phosphate 3-phosphatidyltransferase, mitochondrial (PGS1, Q32NB8); Glycerol-3-phosphate acyltransferase 1, mitochondrial (GPAM, Q9HCL2); Glycerol-3-phosphate dehydrogenase [NAD(+)], cytoplasmic (GPD1, P21695); Phosphatidylglycerophosphatase and protein-tyrosine phosphatase 1 (PTPMT1, Q8WUK0); 1-acyl-sn-glycerol-3-phosphate acyltransferase epsilon (AGPAT5, Q9NUQ2)

Metabolites:
CDP-DG(i-13:0/i-20:0); CDP-DG(i-22:0/i-20:0); CL(i-13:0/i-20:0/i-22:0/i-20:0); Coenzyme A; Cytidine monophosphate; Cytidine triphosphate; Dihydroxyacetone phosphate; Glycerol 3-phosphate; Hydrogen Ion; Isoeicosanoyl-CoA; Isotridecanoyl-CoA; LPA(i-13:0/0:0); NAD; NADH; PA(i-13:0/i-20:0); PG(i-13:0/i-20:0); PGP(i-13:0/i-20:0); Phosphate; Pyrophosphate; Water

References:
PMID 16678169, PMID 21173190, PMID 22409430, PMID 18238778, PMID 16460752, PMID 24549054, PMID 7772607, PMID 14702039, PMID 17974005